One subsystem of AGORA2 Blautia nov ERR1022426, a genome-scale metabolic model of Blautia nov ERR1022426, version 2.01: 8 reactions and 7 genes.

1. L-arabinitol:NADP oxidoreductase, EC 1.1.1.21
   L-arabinitol + NADP+ <-> L-arabinose + H+ + NADPH  (cytosol)
   Genes: ERR1022426.contigs.RAST.CDS.3126
   MetaNetX MNXR757

2. L-arabinose isomerase, EC 5.3.1.4
   L-arabinose <-> L-Ribulose  (cytosol)
   Genes: ERR1022426.contigs.RAST.CDS.3617
   MetaNetX MNXR5440

3. 2-dehydro-3-deoxygluconokinase, EC 2.7.1.178, 2.7.1.45
   2-Dehydro-3-deoxy-D-gluconate + ATP -> 2-Dehydro-3-deoxy-D-gluconate 6-phosphate + ADP + H+  (cytosol)
   Genes: ERR1022426.contigs.RAST.CDS.18

4. Lacaldehyde reductase (R-propane-1,2-diol forming), NADPH, EC 1.1.1.21
   H+ + (R)-lactaldehyde + NADPH <-> (R)-propane-1,2-diol + NADP+  (cytosol)
   Genes: ERR1022426.contigs.RAST.CDS.1840
   MetaNetX MNXR15079

5. Mannonate oxidoreductase, EC 1.1.1.57
   D-Mannonate + NAD+ <-> D-Fructuronate + H+ + NADH  (cytosol)
   Genes: ERR1022426.contigs.RAST.CDS.3456
   MetaNetX MNXR3421

6. L-ribulose-phosphate 4-epimerase, EC 5.1.3.4
   L-Ribulose 5-phosphate <-> D-xylulose 5-phosphate(2-)  (cytosol)
   Genes: ERR1022426.contigs.RAST.CDS.320
   MetaNetX MNXR4588

7. Rhamnulokinase, EC 2.7.1.5
   ATP + L-xylulose <-> ADP + H+ + L-Xylulose 1-phosphate  (cytosol)
   Genes: ERR1022426.contigs.RAST.CDS.3721
   MetaNetX MNXR73818

8. UDPglucoseNAD+ oxidoreductase, EC 1.1.1.22
   H2O + 2 NAD+ + UDPglucose <-> 3 H+ + 2 NADH + UDP-D-glucuronate  (cytosol)
   MetaNetX MNXR70030

Subsystem: Pentose and glucuronate interconversions